One subsystem of AGORA2 Moraxella catarrhalis 25240, a genome-scale metabolic model of Moraxella catarrhalis 25240, version 2.01: 9 reactions and 6 genes.
Reactions are grouped by the subsystem they have in other AGORA2 strains.

- ATP + 2-deoxy-D-ribose → 2-deoxy-D-ribose 5-phosphate(2-) + ADP + H+ in the cytoplasm. Deoxyribokinase (EC 2.7.1.15), encoded by Moraxella_catarrhalis_25240__.RAST.CDS.341.
- Sedoheptulose 1,7-bisphosphate ⇌ Dihydroxyacetone phosphate + D-Erythrose 4-phosphate in the cytoplasm. Sedoheptulose 1,7-bisphosphate D-glyceraldehyde-3-phosphate-lyase (EC 4.1.2.13), encoded by Moraxella_catarrhalis_25240__.RAST.CDS.961.
- Glyceraldehyde 3-phosphate + Sedoheptulose 7-phosphate ⇌ D-Erythrose 4-phosphate + D-Fructose 6-phosphate in the cytoplasm. Transaldolase (EC 2.2.1.2), no gene assigned.
- D-Erythrose 4-phosphate + D-xylulose 5-phosphate(2-) ⇌ D-Fructose 6-phosphate + Glyceraldehyde 3-phosphate in the cytoplasm. Transketolase (EC 2.2.1.1), encoded by Moraxella_catarrhalis_25240__.RAST.CDS.1544.
- alpha-D-Ribose 5-phosphate + D-xylulose 5-phosphate(2-) ⇌ Glyceraldehyde 3-phosphate + Sedoheptulose 7-phosphate in the cytoplasm. Transketolase (EC 2.2.1.1), encoded by Moraxella_catarrhalis_25240__.RAST.CDS.1544.
- ATP + D-ribose → ADP + H+ + alpha-D-Ribose 5-phosphate in the cytoplasm. Ribokinase (EC 2.7.1.15), encoded by Moraxella_catarrhalis_25240__.RAST.CDS.341.
- ATP + alpha-D-Ribose 5-phosphate ⇌ AMP + H+ + 5-Phospho-alpha-D-ribose 1-diphosphate in the cytoplasm. Phosphoribosylpyrophosphate Synthetase (EC 2.7.6.1), encoded by Moraxella_catarrhalis_25240__.RAST.CDS.1895.
- alpha-D-Ribose 5-phosphate ⇌ D-ribulose 5-phosphate(2-) in the cytoplasm. Ribose-5-Phosphate Isomerase (EC 5.3.1.6), encoded by Moraxella_catarrhalis_25240__.RAST.CDS.904.
- D-ribulose 5-phosphate(2-) ⇌ D-xylulose 5-phosphate(2-) in the cytoplasm. Ribulose 5-Phosphate 3-Epimerase (EC 5.1.3.1), encoded by Moraxella_catarrhalis_25240__.RAST.CDS.912.

Genes: Moraxella_catarrhalis_25240__.RAST.CDS.341, Moraxella_catarrhalis_25240__.RAST.CDS.961, Moraxella_catarrhalis_25240__.RAST.CDS.1895, Moraxella_catarrhalis_25240__.RAST.CDS.912, Moraxella_catarrhalis_25240__.RAST.CDS.904, Moraxella_catarrhalis_25240__.RAST.CDS.1544

Subsystem: Pentose phosphate pathway